Cysteine and methionine metabolism in Neisseria meningitidis LNP21362
Subsystem of 1386087.3 (emmamglass/Bacterial_Pathogens_GENRE_Database), a genome-scale metabolic model of Neisseria meningitidis LNP21362. It holds 23 reactions and 33 genes.
The model file names no subsystems; reactions are grouped by the subsystem or pathway that their identifiers have in BiGG, VMH, KEGG or MetaCyc, so a group may be only a fragment of its pathway.
The model names genes by KEGG entries, such as tas:TASI_1417. These are probably homologs, not this organism's own genes.

- Succinyl-CoA + L-Homoserine → CoA + O-Succinyl-L-homoserine in the cytosol. Homoserine O-Succinyltransferase (EC 2.3.1.46), encoded by tas:TASI_1417 or nme:NMB0940 or mcub:MCBB_1047.
- H2O + O-Succinyl-L-homoserine → NH3 + Succinate + H+ + 2-Oxobutyrate in the cytosol. METBALT-RXN (EC 2.5.1.48, 4.3.1.-), encoded by nme:NMB0802.
- L-Cysteine + O-Succinyl-L-homoserine → (2R)-2-azaniumyl-4-{[(2R)-2-azaniumyl-2-carboxylatoethyl]sulfanyl}butanoate + Succinate + H+ in the cytosol. O-Succinylhomoserine (Thiol)-Lyase (EC 2.5.1.48, 4.2.99.9), encoded by nme:NMB0802.
- Acetyl-CoA + L-Homoserine → O-Acetyl-L-homoserine + CoA in the cytosol. Acetyl-CoA:L-homoserine O-acetyltransferase (EC 2.3.1.31), encoded by tas:TASI_1417 or nme:NMB0940 or mcub:MCBB_1047.
- L-Cysteine + O-Acetyl-L-homoserine → Acetate + H+ + Cystathionine in the cytosol. O-Acetyl-L-Homoserine Succinate-Lyase (Adding Cysteine) (EC 2.5.1.48), encoded by nme:NMB0802.
- Acetyl-CoA + L-Serine ⇌ O-Acetyl-L-serine + CoA in the cytosol. Serine Acetyltransferase (EC 2.3.1.30), encoded by nme:NMB0560 or prl:BCB70_09555.
- H2S + O-Acetyl-L-serine → Acetate + L-Cysteine in the cytosol. Cysteine Synthase (EC 2.5.1.47, 2.5.1.65), encoded by pfla:Pflav_073950 or nme:NMB0763.
- Mercaptopyruvate + L-Glutamate ⇌ 2-Oxoglutarate + L-Cysteine in the cytosol. CGT (EC 2.6.1.1, 2.6.1.3), encoded by nme:NMB0540 or pmut:DPM13_18890.
- L-Cysteate + 2-Oxoglutarate ⇌ 3-Sulfopyruvate + L-Glutamate in the cytosol. L-Cysteate:2-oxoglutarate aminotransferase (EC 2.6.1.1), encoded by nme:NMB0540 or pmut:DPM13_18890.
- 3-Sulfinoalanine + 2-Oxoglutarate ⇌ 3-Sulfinopyruvate + L-Glutamate in the cytosol. 3-Sulfino-L-Alanine:2-Oxoglutarate Aminotransferase (EC 2.6.1.1), encoded by nme:NMB0540 or pmut:DPM13_18890.
- 4-methylthio 2-oxobutyrate + L-Glutamate ⇌ 2-Oxoglutarate + L-Methionine in the cytosol. 2-keto-4-methylthiobutyrate transamination (EC 2.6.1.5, 2.6.1.57), encoded by nme:NMB1678.
- H2O + L-Methionine + trdox ⇌ L-Methionine S-oxide + trdrd in the cytosol. L-methionine:oxidized-thioredoxin S-oxidoreductase (EC 1.8.4.13, 1.8.4.14), encoded by amah:DLM_0754 or nme:NMB1886.
- 5-Methyltetrahydrofolate + Homocysteine ⇌ L-Methionine + Tetrahydrofolate in the cytosol. 5-Methyltetrahydrofolate:L-homocysteine S-methyltransferase (EC 2.1.1.13), encoded by daa:AKL17_2636.
- H2O + ATP + L-Methionine → Phosphate + PPi + S-Adenosyl-L-methionine + H+ in the cytosol. Methionine Adenosyltransferase (EC 2.5.1.6), encoded by nme:NMB1799.
- DNA cytosine + S-Adenosyl-L-methionine ⇌ DNA 5-methylcytosine + S-Adenosyl-homocysteine + H+ in the cytosol. DNA (cytosine-5-)-methyltransferase (EC 2.1.1.37), encoded by nma:NMA1453 or nme:NMB1033 or smur:BWP33_06580 or nmx:NMA510612_1608 or nme:NMB1290 or plh:VT85_23895 or nme:NMB0826 or nme:NMB0725 or mani:DP067_03585 or nmx:NMA510612_0205.
- H2O + S-Adenosyl-homocysteine ⇌ S-Ribosylhomocysteine + Adenine in the cytosol. S-Adenosyl-L-homocysteine homocysteinylribohydrolase (EC 3.2.2.9), encoded by nmx:NMA510612_1096.
- H2O + 5-Methylthioadenosine ⇌ 5-Methylthio-D-ribose + Adenine in the cytosol. 5'-methylthioadenosine nucleosidase (EC 3.2.2.16, 3.2.2.9), encoded by nmx:NMA510612_1096.
- S-Ribosylhomocysteine → N-(3-Oxododecanoyl)homoserine lactone + Homocysteine in the cytosol. S-(5-deoxy-D-ribos-5-yl)-L-homocysteine homocysteine-lyase[(4S)-4,5-dihydroxypentan-2,3-dione-forming] (EC 4.4.1.21), encoded by nme:NMB1981.
- Homocysteine + 5-Methyltetrahydropteroyltri-L-glutamate → L-Methionine + Tetrahydropteroyltri-L-glutamate in the cytosol. 5-Methyltetrahydropteroyltriglutamate---Homocysteine S-Methyltransferase (EC 2.1.1.14), encoded by nmh:NMBH4476_1227.
- L-Serine ⇌ Dehydroalanine + H2O in the cytosol. L-Serine hydro-lyase (deaminating) (EC 4.3.1.17), encoded by nme:NMB0211.
- Sulfite + Mercaptopyruvate ⇌ Pyruvate + H2S2O3 in the cytosol. 3-Mercaptopyruvate:cyanide sulfurtransferase (EC 2.8.1.2), encoded by bri:FDF13_08965.
- S-Adenosylmethioninamine + Putrescine ⇌ 5-Methylthioadenosine + Spermidine + H+ in the cytosol. Putrescine Aminopropyltransferase (EC 2.5.1.16), encoded by nme:NMB0869 or llu:AKJ09_03320 or afw:Anae109_1613.
- Spermine + H+ + 5-Methylthioadenosine ⇌ Spermidine + S-Adenosylmethioninamine in the cytosol. S-Adenosylmethioninamine:Spermidine 3-Aminopropyltransferase (EC 2.5.1.16, 2.5.1.22), encoded by nme:NMB0869 or llu:AKJ09_03320 or afw:Anae109_1613.

Genes: nma:NMA1453, nme:NMB1033, smur:BWP33_06580, nmx:NMA510612_1608, nme:NMB1290, plh:VT85_23895, nme:NMB0826, nme:NMB0725, mani:DP067_03585, nmx:NMA510612_0205, tas:TASI_1417, nme:NMB0940, mcub:MCBB_1047, nme:NMB0540, pmut:DPM13_18890, nme:NMB0869, llu:AKJ09_03320, afw:Anae109_1613, nmh:NMBH4476_1227, amah:DLM_0754, nme:NMB1886, nme:NMB0560, prl:BCB70_09555, nme:NMB0211, nme:NMB1678, nmx:NMA510612_1096, bri:FDF13_08965, nme:NMB0802, daa:AKL17_2636, pfla:Pflav_073950, nme:NMB0763, nme:NMB1799, nme:NMB1981